Path2Models BMID000000140796: Nitrogen metabolism
Organism: Synechococcus sp. (strain JA-3-3Ab)
17 reactions and 18 genes.
The model assigns no subsystems; reactions are grouped by the KEGG pathway of their KEGG reaction, so a group may be only a fragment of its pathway. Arrows are two-way because the pipeline did not curate directions.

1. L-Glutamate:ammonia ligase (ADP-forming) (MNXR32767_i), EC 6.3.1.2
   H(+) + L-glutamine zwitterion + ADP + phosphate ⇌ NH4(+) + ATP + L-glutamate  (intracellular)
   Genes: CYA_1363 or MetaCyc_GHFX_1355_MONOMER
   KEGG R00253

2. L-glutamate:ferredoxin oxidoreductase (transaminating) (MNXR35431_i), EC 1.4.7.1
   2 H(+) + 2 reduced ferredoxin + 2-oxoglutarate + L-glutamine zwitterion ⇌ 2 oxidized ferredoxin + 2 L-glutamate  (intracellular)
   Genes: CYA_2704 or MetaCyc_GHFX_2696_MONOMER
   KEGG R00021

3. nitrite:ferredoxin oxidoreductase (MNXR7602_i), EC 1.7.7.2
   nitrite + 2 oxidized ferredoxin + H2O ⇌ 2 reduced ferredoxin + nitrate  (intracellular)
   Genes: CYA_0619
   KEGG R00791

4. Ammonia:ferredoxin oxidoreductase (MNXR56716_i), EC 1.7.7.1
   7 H(+) + nitrite + 6 reduced ferredoxin ⇌ NH4(+) + 6 oxidized ferredoxin + 2 H2O  (intracellular)
   Genes: CYA_0612 or MetaCyc_GHFX_607_MONOMER
   KEGG R00790

5. reduced ferredoxin:dinitrogen oxidoreductase (ATP-hydrolysing) (MNXR56267_i), EC 1.18.6.1
   8 H(+) + 8 reduced ferredoxin + 16 H2O + 16 ATP + dinitrogen ⇌ 2 NH4(+) + 8 oxidized ferredoxin + 16 ADP + 16 phosphate + H2  (intracellular)
   Genes: CYA_1821 or CYA_1823 or CYA_1824 or CYA_1839 or CYA_2605 or MetaCyc_GHFX_1814_MONOMER or MetaCyc_GHFX_1815_MONOMER or MetaCyc_GHFX_1816_MONOMER
   KEGG R05185

6. Reduced flavodoxin:dinitrogen oxidoreductase (ATP-hydrolysing) (MNXR59798_i), EC 1.19.6.1
   H2O + ATP + 6 a reduced flavodoxin + dinitrogen ⇌ 2 NH4(+) + 6 an oxidized flavodoxin + ADP + phosphate  (intracellular)
   Genes: CYA_2605 or CYA_1821 or CYA_1823 or CYA_1824 or CYA_1839
   KEGG R05186

7. L-glutamate:NAD+ oxidoreductase (deaminating) (MNXR32818_i), EC 1.4.1.2, 1.4.1.3, 1.4.1.4
   H2O + NAD(+) + L-glutamate ⇌ H(+) + NADH(2-) + NH4(+) + 2-oxoglutarate  (intracellular)
   Genes: CYA_0815
   KEGG R00243

8. L-glutamate:NAD+ oxidoreductase (transaminating) (MNXR31608_i), EC 1.4.1.14
   H(+) + NADH(2-) + 2-oxoglutarate + L-glutamine zwitterion ⇌ NAD(+) + 2 L-glutamate  (intracellular)
   Genes: CYA_0815
   KEGG R00093

9. L-Glutamate:NADP+ oxidoreductase (transaminating) (MNXR31609_i), EC 1.4.1.13
   H(+) + 2-oxoglutarate + L-glutamine zwitterion + NADPH ⇌ NADP(+) + 2 L-glutamate  (intracellular)
   Genes: CYA_0815
   KEGG R00114

10. L-Glutamate:NADP+ oxidoreductase (deaminating) (MNXR33333_i), EC 1.4.1.13, 1.4.1.2, 1.4.1.3, 1.4.1.4
   H2O + NADP(+) + L-glutamate ⇌ H(+) + NH4(+) + 2-oxoglutarate + NADPH  (intracellular)
   Genes: CYA_0815 or MetaCyc_GHFX_2696_MONOMER
   KEGG R00248

11. NIRBD-RXN.c (MNXR55793_i), EC 1.6.6.-, 1.7.1.4
   5 H(+) + 3 NADH(2-) + nitrite ⇌ NH4(+) + 2 H2O + 3 NAD(+)  (intracellular)
   Genes: CYA_0612
   KEGG R00787

12. nitrite:NAD+ oxidoreductase (MNXR10236_i), EC 1.17.3.2, 1.7.1.1, 1.7.1.2
   H(+) + NADH(2-) + nitrate ⇌ nitrite + H2O + NAD(+)  (intracellular)
   Genes: CYA_0619
   KEGG R00794

13. nitrite:NADP+ oxidoreductase (MNXR6576_i), EC 1.7.1.1, 1.7.1.2, 1.7.1.3
   H(+) + nitrate + NADPH ⇌ nitrite + H2O + NADP(+)  (intracellular)
   Genes: CYA_0619
   KEGG R00796

14. Nitrite reductase (NAD(P)H) (MNXR55794_i), EC 1.7.1.4
   5 H(+) + nitrite + 3 NADPH ⇌ NH4(+) + 2 H2O + 3 NADP(+)  (intracellular)
   Genes: CYA_0612
   KEGG R00789

15. ammonia:ferricytochrome-c oxidoreductase (MNXR16264_i), EC 1.7.2.2
   6 H(+) + nitrite + 6 ferrocytochrome c ⇌ NH4(+) + 2 H2O + 6 ferricytochrome c  (intracellular)
   Genes: CYA_0612
   KEGG R05712

16. Formamide amidohydrolase (MNXR2273_i), EC 3.5.1.49
   formamide + H2O ⇌ NH4(+) + formate  (intracellular)
   Genes: MetaCyc_GHFX_2427_MONOMER
   KEGG R00524

17. nitrite:acceptor oxidoreductase (MNXR56726_i), EC 1.7.99.4
   nitrite + H2O + an oxidized electron acceptor ⇌ nitrate + AH2  (intracellular)
   Genes: CYA_0619 or MetaCyc_GHFX_614_MONOMER
   KEGG R00798